Glycolysis / Gluconeogenesis in Gardnerella vaginalis ATCC 14018 = JCM 11026
Subsystem of 585528.15 (emmamglass/bacterialvaginosis_interactions), a genome-scale metabolic model of Gardnerella vaginalis ATCC 14018 = JCM 11026. It holds 18 reactions and 31 genes.
The model file names no subsystems; reactions are grouped by the subsystem or pathway that their identifiers have in BiGG, VMH, KEGG or MetaCyc, so a group may be only a fragment of its pathway.
The model names genes by KEGG entries, such as gvg:HMPREF0421_20527. These are probably homologs, not this organism's own genes.

1. (S)-Lactate:NAD+ oxidoreductase, EC 1.1.1.27
   L-Lactate + NAD <-> NADH + Pyruvate + H+  (cytosol)
   Genes: gvg:HMPREF0421_20527 or gvg:HMPREF0421_20719

2. ATP:pyruvate 2-O-phosphotransferase, EC 2.7.1.40
   ADP + Phosphoenolpyruvate + H+ <-> ATP + Pyruvate  (cytosol)
   Genes: gvg:HMPREF0421_20976

3. pyruvate dehydrogenase E1 component alpha subunit, EC 1.2.4.1, 2.2.1.6, 4.1.1.1
   Pyruvate + TPP + H+ -> CO2 + 2-Hydroxyethyl-ThPP  (cytosol)
   Genes: gvg:HMPREF0421_20896

4. 2-Phospho-D-glycerate 2,3-phosphomutase, EC 5.4.2.1, 5.4.2.11, 5.4.2.12
   3-Phosphoglycerate <-> 2-Phospho-D-glycerate  (cytosol)
   Genes: gvg:HMPREF0421_20538 or bths:CNY62_11350 or ccz:CCALI_02366 or serw:FY030_15480 or bcho:BcFMB_06125 or mib:UY43_C0001G0586

5. 14-3-2-protein, EC 4.2.1.11
   2-Phospho-D-glycerate <-> H2O + Phosphoenolpyruvate  (cytosol)
   Genes: gvg:HMPREF0421_20718

6. 1,6-Diphosphofructose aldolase, EC 4.1.2.13
   1,6-di-O-phosphonato-beta-D-fructofuranose <-> Glycerone-phosphate + Glyceraldehyde3-phosphate  (cytosol)
   Genes: gvg:HMPREF0421_20056

7. Triosephosphate Isomerase, EC 5.3.1.1
   Glyceraldehyde3-phosphate <-> Glycerone-phosphate  (cytosol)
   Genes: tgy:X802_05030 or gvg:HMPREF0421_20768

8. 3-phosphoglyceraldehyde dehydrogenase, EC 1.2.1.12, 1.2.1.59
   NAD + Phosphate + Glyceraldehyde3-phosphate <-> NADH + H+ + 1,3-Bisphospho-D-glycerate  (cytosol)
   Genes: gvg:HMPREF0421_21168

9. 3-PGK, EC 2.7.2.3
   ATP + 3-Phosphoglycerate <-> 1,3-Bisphospho-D-glycerate + ADP  (cytosol)
   Genes: dsd:GD606_04755 or gvg:HMPREF0421_20767

10. Aldose 1-epimerase, EC 5.1.3.3
   D-Glucose <-> beta-D-Glucose  (cytosol)
   Genes: gvg:HMPREF0421_21170

11. Glucokinase, EC 2.7.1.1, 2.7.1.2
   ATP + beta-D-Glucose <-> ADP + H+ + beta-D-Glucose 6-phosphate  (cytosol)
   Genes: gvg:HMPREF0421_20897 or gvg:HMPREF0421_20174 or cth:Cthe_0390 or tto:Thethe_01622 or art:Arth_0580 or pmo:Pmob_0855

12. Glucose-6-Phosphate Isomerase, EC 5.1.3.15, 5.3.1.9
   D-glucose-6-phosphate <-> beta-D-Glucose 6-phosphate  (cytosol)
   Genes: gvg:HMPREF0421_21223 or vei:Veis_4222

13. Glucose-6-Phosphate Isomerase, EC 5.3.1.9
   beta-D-Glucose 6-phosphate <-> D-fructose-6-phosphate  (cytosol)
   Genes: gvg:HMPREF0421_21223 or vei:Veis_4222

14. Alpha-D-Glucose-1-Phosphate Phosphohydrolase, EC 3.1.3.10
   H2O + Glucose-1-phosphate -> Phosphate + ALPHA-D-GLUCOSE  (cytosol)
   Genes: gvh:HMPREF9231_1023

15. ATP:alpha-D-glucose 6-phosphotransferase, EC 2.7.1.1, 2.7.1.2
   ATP + ALPHA-D-GLUCOSE <-> ADP + H+ + 6-O-phosphonato-alpha-D-glucopyranose  (cytosol)
   Genes: gvg:HMPREF0421_20897 or gvg:HMPREF0421_20174 or cth:Cthe_0390 or tto:Thethe_01622 or art:Arth_0580 or pmo:Pmob_0855

16. RXN-6182, EC 5.3.1.9
   6-O-phosphonato-alpha-D-glucopyranose <-> 6-O-phosphonato-beta-D-fructofuranose  (cytosol)
   Genes: gvg:HMPREF0421_21223 or vei:Veis_4222

17. Phosphoglucomutase, EC 5.4.2.2, 5.4.2.5
   Glucose-1-phosphate <-> D-glucose-6-phosphate  (cytosol)
   Genes: gvg:HMPREF0421_20388 or stur:STURON_00823

18. ALCOHOL-DEHYDROG-RXN, EC 1.1.1.1, 1.1.1.71
   Ethanol + NAD <-> Acetaldehyde + NADH + H+  (cytosol)
   Genes: gvg:HMPREF0421_20841 or gvg:HMPREF0421_21285